Andres (Talon-Jost/SynCom): L-proline biosynthesis IV
Organism: an organism or community that the file does not name
4 reactions and 1 gene.

1. L-proline:NAD+ 2-oxidoreductase, EC 1.5.1.49, 1.5.1.1
   2 H+ + NADH + 1-Pyrroline-2-carboxylate → NAD + L-Proline  (cytosol)
   Genes: gnl_DSMZ_unitig_0_quiver_consensus_2376510_2377358

2. L-proline:NADP+ 2-oxidoreductase, EC 1.5.1.49, 1.5.1.1
   2 H+ + NADPH + 1-Pyrroline-2-carboxylate → NADP + L-Proline  (cytosol)
   Genes: gnl_DSMZ_unitig_0_quiver_consensus_2376510_2377358

3. L-Pipecolate:NAD+ 2-oxidoreductase, EC 1.5.1.49, 1.5.1.1
   NAD + L-Pipecolate → 2 H+ + NADH + delta1-Piperideine-2-carboxylate  (cytosol)
   Genes: gnl_DSMZ_unitig_0_quiver_consensus_2376510_2377358

4. L-Pipecolate:NADP+ 2-oxidoreductase, EC 1.5.1.49, 1.5.1.1
   NADP + L-Pipecolate → 2 H+ + NADPH + delta1-Piperideine-2-carboxylate  (cytosol)
   Genes: gnl_DSMZ_unitig_0_quiver_consensus_2376510_2377358